One subsystem of Escherichia_15 (cgj-tang/MAMBO_MCMC_run), a genome-scale metabolic model of Escherichia coli MS 21-1: 4 reactions and 5 genes.
The model file names no subsystems; reactions are grouped by the subsystem or pathway that their identifiers have in BiGG, VMH, KEGG or MetaCyc, so a group may be only a fragment of its pathway.

1. UDP-N-acetylmuramate:L-alanine ligase (ADP-forming), EC 6.3.2.8
   ATP + L-Alanine + UDP-MurNAc → ADP + Phosphate + H+ + UDP-N-acetylmuramoyl-L-alanine  (cytosol_0)
   Genes: fig|749527.3.peg.3193

2. UDP-N-acetylmuramoyl-L-alanine:D-glutamate ligase(ADP-forming), EC 6.3.2.9
   ATP + D-Glutamate + UDP-N-acetylmuramoyl-L-alanine → ADP + Phosphate + H+ + UDP-N-acetylmuramoyl-L-alanyl-D-glutamate  (cytosol_0)
   Genes: fig|749527.3.peg.3190

3. glutamate racemase, EC 5.1.1.3
   L-Glutamate ⇌ D-Glutamate  (cytosol_0)
   Genes: (fig|749527.3.peg.1952) or (fig|749527.3.peg.4498)

4. D glutamate hydro lyase cyclizing 5 oxo D proline forming, EC 4.2.1.48
   D-Glutamate ⇌ H2O + 5-Oxo-D-proline  (cytosol_0)
   Genes: fig|749527.3.peg.5374

Subsystem: D-Glutamine and D-glutamate metabolism